Pantothenate and CoA biosynthesis in Eisenbergiella tayi
Subsystem of 1432052.3 (emmamglass/ProbioticsAndWomensHealth), a genome-scale metabolic model of Eisenbergiella tayi. It holds 13 reactions and 17 genes.
The model file names no subsystems; reactions are grouped by the subsystem or pathway that their identifiers have in BiGG, VMH, KEGG or MetaCyc, so a group may be only a fragment of its pathway.
Gene identifiers with a prefix, such as sdz:Asd1617_00381, appear to be sequence matches in KEGG and can belong to other species.

1. (R)-Pantoate:NADP+ 2-oxidoreductase (rxn37906_c), EC 1.1.1.169
   Pantoate + NADP ⇌ 2-Dehydropantoate + NADPH + H+  (cytosol)
   Genes: sdz:Asd1617_00381 or bprs:CK3_23850

2. CoA:apo-[acyl-carrier-protein] pantetheinephosphotransferase (rxn06023_c), EC 2.7.8.-, 2.7.8.7
   apo-ACP + CoA ⇌ ACP + Adenosine 3-5-bisphosphate  (cytosol)
   Genes: cls:CXIVA_08900

3. Acetolactate Synthase (rxn33164_c), EC 2.2.1.6
   2 Pyruvate + H+ → ALCTT + CO2  (cytosol)
   Genes: bhu:bhn_I1564 or bpb:bpr_I1658 or bhu:bhn_I1563 or bpb:bpr_I1339 or ruk:A4V00_18180 or ruk:A4V00_18185

4. 2,3-Dihydroxy-3-Methylbutanoate:Nadp+ Oxidoreductase (Isomerizing) (rxn33637_c), EC 1.1.1.86
   NADPH + H+ + ALCTT ⇌ NADP + 2,3-Dihydroxy-isovalerate  (cytosol)
   Genes: cso:CLS_19570

5. 2,3-Dihydroxy-3-methylbutanoate hydro-lyase (rxn32553_c), EC 4.2.1.9
   2,3-Dihydroxy-isovalerate → H2O + 3-Methyl-2-oxobutanoate  (cytosol)
   Genes: cbol:CGC65_02705 or cbol:CGC65_04635 or amt:Amet_0502

6. ATP:pantothenate 4'-phosphotransferase (rxn03047_c), EC 2.7.1.33
   N-Pantothenoylcysteine + ATP ⇌ (R)-4'-Phosphopantothenoyl-L-cysteine + ADP + H+  (cytosol)
   Genes: bhu:bhn_I0216

7. N-((R)-Pantothenoyl)-L-cysteine carboxy-lyase (rxn02129_c), EC 4.1.1.30
   N-Pantothenoylcysteine + H+ → CO2 + Pantetheine  (cytosol)

8. ATP:pantothenate 4'-phosphotransferase (rxn02128_c), EC 2.7.1.33, 2.7.1.34
   Pantetheine + ATP ⇌ Phosphopantetheine + ADP + H+  (cytosol)
   Genes: bhu:bhn_I0216

9. Pantetheine-Phosphate Adenylyltransferase (rxn32643_c), EC 2.7.7.3
   Phosphopantetheine + ATP → Dephospho-CoA + PPi  (cytosol)
   Genes: bpb:bpr_I1458

10. Dephospho-Coa Kinase (rxn33067_c), EC 2.7.1.24
   ATP + Dephospho-CoA → ADP + CoA + H+  (cytosol)
   Genes: bpb:bpr_I1612

11. Dephospho-CoA nucleotidohydrolase (rxn02176_c), EC 3.6.1.9
   H2O + Dephospho-CoA ⇌ AMP + 2 H+ + Phosphopantetheine  (cytosol)
   Genes: nah:F5544_28270

12. ATP:pantothenate 4-phosphotransferase (R03018_c)
   PAN [extracellular] + H2O [cytosol] + ATP [cytosol] → ADP [cytosol] + Phosphate [cytosol] + H+ [cytosol] + PAN [cytosol]

13. ATP:pantothenate 4'-phosphotransferase (rxn12510_c), EC 2.7.1.33
   PAN + ATP ⇌ 4-phosphopantothenate + ADP + H+  (cytosol)
   Genes: bhu:bhn_I0216

Genes: sdz:Asd1617_00381, bprs:CK3_23850, cbol:CGC65_02705, cbol:CGC65_04635, amt:Amet_0502, bpb:bpr_I1458, cls:CXIVA_08900, bhu:bhn_I1564, bpb:bpr_I1658, bhu:bhn_I1563, bpb:bpr_I1339, ruk:A4V00_18180, ruk:A4V00_18185, bpb:bpr_I1612, cso:CLS_19570, bhu:bhn_I0216, nah:F5544_28270